# One carbon pool by folate - Allobosea sp. NBC_00550
KEGG pathway bow00670
Organism: Allobosea sp. NBC_00550 (Prokaryotes > Bacteria > Alphaproteobacteria > Allobosea)
Projected from a reference pathway through KEGG orthologs, so not all of it need apply to this organism.
Only part of this genome's gene assignments is listed here.
Class: Metabolism > Metabolism of cofactors and vitamins

Methionine degradation (module M00035, partly present)
1. L-Methionine => S-Adenosyl-L-methionine. Orthophosphate + Diphosphate + S-Adenosyl-L-methionine <=> ATP + L-Methionine + H2O (R00177, EC 2.5.1.6). Catalysed by S-adenosylmethionine synthetase: metK (NWE53_19230).
2. S-Adenosyl-L-methionine => S-Adenosyl-L-homocysteine. S-Adenosyl-L-methionine + DNA cytosine <=> S-Adenosyl-L-homocysteine + 5-Methylcytosine in DNA (R04858, EC 2.1.1.37). Catalysed by DNA (cytosine-5)-methyltransferase 1: NWE53_05890.
3. S-Adenosyl-L-homocysteine => L-Homocysteine. S-Adenosyl-L-homocysteine + H2O <=> Adenosine + L-Homocysteine (R00192, EC 3.13.2.1). Catalysed by adenosylhomocysteinase: ahcY (NWE53_23205).
4. L-Serine + L-Homocysteine => L-Cystathionine. Reaction R01290.

Further reactions
5-Methyltetrahydrofolate <=> Tetrahydrofolate. 5-Methyltetrahydrofolate + L-Homocysteine <=> Tetrahydrofolate + L-Methionine (R00946, EC 2.1.1.13). Catalysed by 5-methyltetrahydrofolate--homocysteine methyltransferase: metH (NWE53_10220).
Tetrahydrofolate <=> 5,10-Methylenetetrahydrofolate. [Protein]-S8-aminomethyldihydrolipoyllysine + Tetrahydrofolate <=> Dihydrolipoylprotein + 5,10-Methylenetetrahydrofolate + Ammonia (R04125, EC 2.1.2.10). Catalysed by glycine cleavage system T protein (aminomethyltransferase): gcvT (NWE53_26250).
5,10-Methylenetetrahydrofolate => 5-Methyltetrahydrofolate. 5-Methyltetrahydrofolate + NAD+ <=> 5,10-Methylenetetrahydrofolate + NADH + H+ (R07168, EC 1.5.1.54). Catalysed by methylenetetrahydrofolate reductase (NADH): metF (NWE53_10225).
5,10-Methenyltetrahydrofolate => Folinic acid. Folinic acid <=> 5,10-Methenyltetrahydrofolate + H2O (R02300, EC 2.1.2.10). Catalysed by glycine cleavage system T protein (aminomethyltransferase): gcvT.
5,10-Methenyltetrahydrofolate => Tetrahydrofolate. 5'-Phosphoribosylglycinamide + 5,10-Methenyltetrahydrofolate + H2O <=> 5'-Phosphoribosyl-N-formylglycinamide + Tetrahydrofolate (R04326, EC 2.1.2.2). Catalysed by phosphoribosylglycinamide formyltransferase 1: purN (NWE53_03615).
10-Formyltetrahydrofolate => Tetrahydrofolate. 10-Formyltetrahydrofolate + H2O <=> Formate + Tetrahydrofolate (R00944, EC 3.5.1.10). Catalysed by formyltetrahydrofolate deformylase: purU (NWE53_22740), purU (NWE53_23485).
10-Formyltetrahydrofolate <=> Tetrahydrofolate. 10-Formyltetrahydrofolate + 5'-Phosphoribosylglycinamide <=> Tetrahydrofolate + 5'-Phosphoribosyl-N-formylglycinamide (R04325, EC 2.1.2.2). Catalysed by phosphoribosylglycinamide formyltransferase 1: purN.
10-Formyltetrahydrofolate <=> Tetrahydrofolate. 10-Formyltetrahydrofolate + 1-(5'-Phosphoribosyl)-5-amino-4-imidazolecarboxamide <=> Tetrahydrofolate + 1-(5'-Phosphoribosyl)-5-formamido-4-imidazolecarboxamide (R04560, EC 2.1.2.3). Catalysed by phosphoribosylaminoimidazolecarboxamide formyltransferase / IMP cyclohydrolase: purH (NWE53_18050).

Other genes on the map
gcvPA (NWE53_26260): glycine cleavage system P protein (glycine dehydrogenase) subunit 1 [K00282; EC 1.4.4.2]
lpdA (NWE53_05970): dihydrolipoyl dehydrogenase [K00382; EC 1.8.1.4]
lpdA (NWE53_14010): dihydrolipoyl dehydrogenase [K00382; EC 1.8.1.4]
lpdA (NWE53_23030): dihydrolipoyl dehydrogenase [K00382; EC 1.8.1.4]
gcvH (NWE53_26255): glycine cleavage system H protein [K02437]
